Phosphatidylcholine Biosynthesis PC(18:1(9Z)/22:5(7Z,10Z,13Z,16Z,19Z)) (SMP0080630, PW081646)

Organism: Bos taurus
Category: Metabolite Pathway / Metabolic
Propagated by homology from SMP0014444

Steps:
1. PS(18:1(9Z)/22:5(7Z,10Z,13Z,16Z,19Z)) => PE(18:1(9Z)/22:5(7Z,10Z,13Z,16Z,19Z)) + Carbon dioxide; catalysed by Phosphatidylserine decarboxylase proenzyme, mitochondrial (PISD)
2. Transport: PE(18:1(9Z)/22:5(7Z,10Z,13Z,16Z,19Z)) [Endoplasmic Reticulum Membrane] => PE(18:1(9Z)/22:5(7Z,10Z,13Z,16Z,19Z)) [Mitochondrial membrane]
3. Transport: PE(18:1(9Z)/22:5(7Z,10Z,13Z,16Z,19Z)) [Mitochondrial Inner Membrane] => PE(18:1(9Z)/22:5(7Z,10Z,13Z,16Z,19Z)) [Mitochondrial membrane]
4. PE(18:1(9Z)/22:5(7Z,10Z,13Z,16Z,19Z)) + S-Adenosylmethionine => PE-NMe(18:1(9Z)/22:5(7Z,10Z,13Z,16Z,19Z)) + S-Adenosylhomocysteine; catalysed by Phosphatidylethanolamine N-methyltransferase (PEMT)
5. PE-NMe(18:1(9Z)/22:5(7Z,10Z,13Z,16Z,19Z)) + S-Adenosylmethionine => S-Adenosylhomocysteine + PE-NMe2(18:1(9Z)/22:5(7Z,10Z,13Z,16Z,19Z)); catalysed by Phosphatidylethanolamine N-methyltransferase (PEMT); EC 2.1.1.71
6. PE-NMe2(18:1(9Z)/22:5(7Z,10Z,13Z,16Z,19Z)) + S-Adenosylmethionine => S-Adenosylhomocysteine + PC(18:1(9Z)/22:5(7Z,10Z,13Z,16Z,19Z)); catalysed by Phosphatidylethanolamine N-methyltransferase (PEMT); EC 2.1.1.71
7. Transport: PC(18:1(9Z)/22:5(7Z,10Z,13Z,16Z,19Z)) [Endoplasmic Reticulum Membrane] => PC(18:1(9Z)/22:5(7Z,10Z,13Z,16Z,19Z)) [Mitochondrial membrane]
8. Ethanolamine + Adenosine triphosphate => Adenosine diphosphate + Hydrogen Ion + O-Phosphoethanolamine; catalysed by Choline kinase alpha (CHKA); EC 2.7.1.82
9. Cytidine triphosphate + O-Phosphoethanolamine => CDP-Ethanolamine + Pyrophosphate; catalysed by Ethanolamine-phosphate cytidylyltransferase (PCYT2); EC 2.7.7.14
10. CDP-Ethanolamine + DG(18:1(9Z)/22:5(7Z,10Z,13Z,16Z,19Z)/0:0) => Cytidine monophosphate + PE(18:1(9Z)/22:5(7Z,10Z,13Z,16Z,19Z)); catalysed by Ethanolaminephosphotransferase 1 (SELENOI)
11. Choline + Adenosine triphosphate => Adenosine diphosphate + Phosphorylcholine; catalysed by Choline kinase alpha (CHKA)
12. Cytidine triphosphate + Phosphorylcholine => CDP-Choline + Pyrophosphate; catalysed by Ethanolamine-phosphate cytidylyltransferase (PCYT2); EC 2.7.7.15
13. DG(18:1(9Z)/22:5(7Z,10Z,13Z,16Z,19Z)/0:0) + CDP-Choline => Cytidine monophosphate + Hydrogen Ion + PC(18:1(9Z)/22:5(7Z,10Z,13Z,16Z,19Z)); catalysed by Ethanolaminephosphotransferase 1 (SELENOI)

Proteins:
Phosphatidylethanolamine N-methyltransferase (PEMT, Q7YRH6); Phosphatidylserine decarboxylase proenzyme, mitochondrial (PISD, Q58DH2); Ethanolamine-phosphate cytidylyltransferase (PCYT2, Q5EA75); Choline kinase alpha (CHKA, F1MI39); Ethanolaminephosphotransferase 1 (SELENOI, Q17QM4)

Metabolites:
Adenosine diphosphate; Adenosine triphosphate; CDP-Choline; CDP-Ethanolamine; Carbon dioxide; Choline; Cytidine monophosphate; Cytidine triphosphate; DG(18:1(9Z)/22:5(7Z,10Z,13Z,16Z,19Z)/0:0); Ethanolamine; Hydrogen Ion; O-Phosphoethanolamine; PC(18:1(9Z)/22:5(7Z,10Z,13Z,16Z,19Z)); PE(18:1(9Z)/22:5(7Z,10Z,13Z,16Z,19Z)); PE-NMe(18:1(9Z)/22:5(7Z,10Z,13Z,16Z,19Z)); PE-NMe2(18:1(9Z)/22:5(7Z,10Z,13Z,16Z,19Z)); PS(18:1(9Z)/22:5(7Z,10Z,13Z,16Z,19Z)); Phosphorylcholine; Pyrophosphate; S-Adenosylhomocysteine; S-Adenosylmethionine

Description:
Phosphatidylcholines (PC) are a class of phospholipids that incorporate a phosphocholine headgroup into a diacylglycerol backbone. They are the most abundant phospholipid in eukaryotic cell membranes and has both structural and signalling roles. In eukaryotes, there exist two phosphatidylcholine biosynthesis pathways: the Kennedy pathway and the methylation pathway. The Kennedy pathway begins with the direct phosphorylation of free choline into phosphocholine followed by conversion into CDP-choline and subsequently phosphatidylcholine. It is the major synthesis route in animals. The methylation pathway involves the 3 successive methylations of phosphatidylethanolamine to form phosphatidylcholine. The first reaction of the Kennedy pathway involves the cytosol-localized enzyme choline/ethanolamine kinase catalyzing the conversion of choline into phosphocholine. Second, choline-phosphate cytidylyltransferase, localized to the endoplasmic reticulum membrane, catalyzes the conversion of phosphocholine to CDP-choline. Last, choline/ethanolaminephosphotransferase catalyzes phosphatidylcholine biosynthesis from CDP-choline. It requires either magnesium or manganese ions as cofactors. A parallel Kennedy pathway forms phosphatidylethanolamine from ethanolamine - the only difference being a different enzyme, ethanolamine-phosphate cytidylyltransferase, catalyzing the second step. Phosphatidylethanolamine is also synthesized from phosphatidylserine in the mitochondrial membrane by phosphatidylserine decarboxylase. Phosphatidylethanolamine funnels into the methylation pathway in which phosphatidylethanolamine N-methyltransferase (PEMT) then catalyzes three sequential N-methylation steps to convert phosphatidylethanolamine to phosphatidylcholine. PEMT uses S-adenosyl-L-methionine as a methyl donor.

References:
PMID 16305752, PMID 19393038, PMID 6859873